combined_model (LewisLabUCSD/celegans_reconciliation): phenylalanine degradation
Organism: an organism or community that the file does not name
6 reactions and 7 genes.

1. L-Phenylalanine:2-oxoglutarate aminotransferase, EC 2.6.1.5
   2-Oxoglutarate + L-Phenylalanine <-> L-Glutamate + Phenylpyruvate  (cytosol)
   Genes: tatn-1
   Evidence: PMID 15338614, 17850180
   Note: proteins: F42D1.2

2. Aromatic amino acid transferase, EC 2.6.1.1
   L-Glutamate + Phenylpyruvate <-> 2-Oxoglutarate + L-Phenylalanine  (cytosol)
   Genes: (T01C8.5) or (T01C8.4) or (C14F11.1) or (C14E2.2)
   Note: proteins: T01C8.5, T01C8.4, MONOMER909-666, C14E2.2

3. Phenylpyruvate:oxygen oxidoreductase (hydroxylating,decarboxylating), EC 1.13.11.27
   O2 + Phenylpyruvate -> CO2 + 2-Hydroxyphenylacetate  (cytosol)
   Genes: hpd-1
   Note: proteins: T21C12.2

4. RXN909_56_c, EC 1.14.13.-
   H+ + Nicotinamide adenine dinucleotide - reduced + O2 + 2-Hydroxyphenylacetate -> H2O + Nicotinamide adenine dinucleotide + Homogentisate  (cytosol)

5. L-Phenylalanine:2-oxoglutarate aminotransferase, EC 2.6.1.5
   2-Oxoglutarate + L-Phenylalanine <-> L-Glutamate + Phenylpyruvate  (mitochondrion)
   Genes: tatn-1
   Evidence: PMID 15338614, 17850180
   Note: proteins: F42D1.2

6. Aromatic amino acid transferase, EC 2.6.1.1
   L-Glutamate + Phenylpyruvate <-> 2-Oxoglutarate + L-Phenylalanine  (mitochondrion)
   Genes: (C44E4.3) or (C14F11.1)
   Note: proteins: C44E4.3, MONOMER909-666